A KEGG organism pathway
Organism: Salmonella bongori N268-08 (Prokaryotes > Bacteria > Enterobacteria > Salmonella)
Genes are placed on KEGG's reference pathway by orthology. The organism may not use every step.

[Reaction sequence 1 (genes listed for only part of it)]
(1) D-Glucose 1-phosphate => dTDP-glucose. dTTP + D-Glucose 1-phosphate <=> Diphosphate + dTDP-glucose (R02328, EC 2.7.7.24). Catalysed by glucose-1-phosphate thymidylyltransferase: A464_3983.
(2) dTDP-glucose => dTDP-4-oxo-6-deoxy-D-glucose. dTDP-glucose <=> dTDP-4-oxo-6-deoxy-D-glucose + H2O (R06513, EC 4.2.1.46). Catalysed by dTDP-glucose 4,6-dehydratase: A464_3982.
(3) dTDP-4-oxo-6-deoxy-D-glucose => dTDP-4-dehydro-beta-L-rhamnose. Reaction R06514. No gene is listed for this step.
(4) dTDP-4-dehydro-beta-L-rhamnose => dTDP-L-rhamnose. Reaction R02777. No gene is listed for this step.

This pathway is Polyketide sugar unit biosynthesis - Salmonella bongori N268-08.
KEGG pathway sbz00523
Class: Metabolism > Metabolism of terpenoids and polyketides
